AGORA2 Salmonella enterica subsp enterica serovar Agona str 38 O 03: Vitamin A metabolism
Organism: Salmonella enterica subsp enterica serovar Agona str 38 O 03
4 reactions and 8 genes.

- NAD+ + All-trans-Retinol <=> H+ + NADH + All-trans-Retinal in the cytosol. Retinol Dehydrogenase (All-Trans) (EC 1.1.1.1, 1.1.1.105), encoded by SA38_RS19900 or WP_000152567.1 or SA38_RS14980 or WP_000864936.1 or SA38_RS20880. Rhea 21287; KEGG R02124; MetaNetX MNXR103439.
- All-trans-Retinol <=> 11-cis-retinol in the cytosol. Retinol Isomerase (11-Cis) (EC 5.2.1.7), encoded by WP_001216339.1. MetaNetX MNXR104002.
- Palmitoyl-CoA (n-C16:0CoA) + 11-cis-retinol <=> 11-Cis-Retinyl-Palmitate + CoA in the cytosol. Long-Chain-Alcohol O-Fatty-Acyltransferase (EC 2.3.1.75, 2.3.1.76, 2.3.1.135), encoded by SA38_RS08240 or WP_000086692.1. KEGG R08381.
- Acyl coenzyme A + All-trans-Retinol <=> Retinyl Ester + CoA + H+ in the cytosol. Acyl-CoA:retinol O-acyltransferase, encoded by WP_000086692.1 or SA38_RS08240.

Genes: SA38_RS08240, WP_000086692.1, SA38_RS19900, WP_000152567.1, SA38_RS14980, WP_000864936.1, SA38_RS20880, WP_001216339.1